Biotin metabolism in an organism or community that the file does not name
Subsystem of Mergem of new_model translated to metanetx (mergem v1.1.0) (natJimenez/eukaryo_methods), a genome-scale metabolic model of an organism or community that the file does not name. It holds 3 reactions and 9 genes.
The model file names no subsystems; reactions are grouped by the subsystem or pathway that their identifiers have in BiGG, VMH, KEGG or MetaCyc, so a group may be only a fragment of its pathway.

- Pimeloyl-Coa + L-Alanine + H+ <=> 8-Amino-7-Oxononanoate + Coa + Co2 in the cytosol. 6-Carboxyhexanoyl-Coa:L-Alanine C-Carboxyhexanoyltransferase (Decarboxylating), encoded by dav:DESACE_01040.
- S-Adenosyl-L-Methionine + Malonyl-Coa <=> Malonyl-Coa Methyl Ester + S-Adenosyl-Homocysteine in the cytosol. S-Adenosyl-L-Methionine:Malonyl-Coa O-Methyltransferase, encoded by sod:Sant_2733 or tho:SP60_05695.
- Pimelyl-[Acyl-Carrier Protein] Methyl Ester + H2O <=> Pimelyl-[Acyl-Carrier Protein] + Methanol in the cytosol. Pimelyl-[Acyl-Carrier Protein] Methyl Ester Hydrolase, encoded by ftu:FTT_0941c or fpz:LA55_986 or meu:ACJ67_03055 or frf:LO80_01280 or fad:CDH04_04940 or caf:AL524_01170.

Genes: dav:DESACE_01040, sod:Sant_2733, tho:SP60_05695, ftu:FTT_0941c, fpz:LA55_986, meu:ACJ67_03055, frf:LO80_01280, fad:CDH04_04940, caf:AL524_01170